One subsystem of Volvox_carteri_SEED_model (dengxiao01/model_contorl), a genome-scale metabolic model of Volvox carteri: 4 reactions and 2 genes.
The model file names no subsystems; reactions are grouped by the subsystem or pathway that their identifiers have in BiGG, VMH, KEGG or MetaCyc, so a group may be only a fragment of its pathway.

1. acetohydroxy acid reductoisomerase d0, EC 1.1.1.86
   NADP + 2,3-dihydroxy-isovalerate ⇌ NADPH + H+ + (2S)-2-hydroxy-2-methyl-3-oxobutanoate  (stroma_0)
   Genes: Vocar20000596m

2. 2,3-dihydroxy-3-methylvalerate dehydrogenase (isomerizing), EC 1.1.1.86
   NADP + 2,3-Dihydroxy-3-methylvalerate ⇌ NADPH + H+ + 2-Aceto-2-hydroxybutanoate  (stroma_0)
   Genes: Vocar20000596m

3. alpha beta dihydroxyisovalerate dehydratase, EC 4.2.1.9
   2,3-dihydroxy-isovalerate → H2O + 3-Methyl-2-oxobutanoate  (cytosol_0)
   Genes: Vocar20012266m

4. alpha beta dihydroxyisovalerate dehydratase d0, EC 4.2.1.9
   2,3-dihydroxy-isovalerate → H2O + 3-Methyl-2-oxobutanoate  (stroma_0)
   Genes: Vocar20012266m

Genes: Vocar20000596m, Vocar20012266m

Subsystem: superpathway of branched chain amino acid biosynthesis